Tyrosine metabolism in Achromobacter xylosoxidans
Subsystem of Achromobacter xylosoxidans GCF_001707485.1 (cristalzucsd/Achromobacter_xylosoxidans), a genome-scale metabolic model of Achromobacter xylosoxidans. It holds 4 reactions and 4 genes.
The model file names no subsystems; reactions are grouped by the subsystem or pathway that their identifiers have in BiGG, VMH, KEGG or MetaCyc, so a group may be only a fragment of its pathway.

1. 4 Hydroxyphenylpyruvateoxygen oxidoreductase, EC 1.13.11.27
   3-(4-Hydroxyphenyl)pyruvate + O2 → CO2 + Homogentisate  (cytoplasm)
   Genes: G_WP_049071368__46__1 [WP_049071368.1]

2. Homogentisateoxygen 1 2 oxidoreductase decyclizing, EC 1.13.11.5
   O2 + Homogentisate → H+ + 4 Maleylacetoacetate  (cytoplasm)
   Genes: G_WP_049076179__46__1 [WP_049076179.1] or G_WP_049076179__46__1 [WP_049076179.1]

3. Maleylacetoacetate isomerase, EC 5.2.1.2
   4 Maleylacetoacetate → 4 Fumarylacetoacetate  (cytoplasm)
   Genes: G_WP_049072401__46__1 [WP_049072401.1]

4. Fumarylacetoacetase, EC 3.7.1.2
   H2O + 4 Fumarylacetoacetate → H+ + Acetoacetate + Fumarate  (cytoplasm)
   Genes: G_WP_059272574__46__1 [WP_059272574.1]

Genes: G_WP_049071368__46__1, G_WP_049072401__46__1, G_WP_049076179__46__1, G_WP_059272574__46__1